Porphyrin metabolism - Microbacterium sp. PAMC22086
KEGG pathway mipp00860
Organism: Microbacterium sp. PAMC22086 (Prokaryotes > Bacteria > Actinomycetota > Microbacterium)
Genes are placed on KEGG's reference pathway by orthology. The organism may not use every step.
Only part of this genome's gene assignments is listed here.
Class: Metabolism > Metabolism of cofactors and vitamins

Porphyrins are a group of chemical compounds with the backbone ring structure consisting of four linked pyrrole units. Metal complexes of porphyrins, as well as those of corrinoids with the one-carbon shorter ring structure, play important biological roles. They include iron-containing heme, magnesium-containing chlorophyll, nickel-containing coenzyme F430 and cobalt-containing cobamide (such as vitamin B12 coenzyme) as shown in this map.

Reactions:
- L-Glutamate => L-Glutamyl-tRNA(Glu). tRNA(Glu) + L-Glutamate + ATP <=> L-Glutamyl-tRNA(Glu) + Diphosphate + AMP (R05578, EC 6.1.1.17). Catalysed by glutamyl-tRNA synthetase: gltX (KY497_10795).
